Lactobacillus rapi DSM 19907 = JCM 15042 (Tjmoutinho/Lactobacillus): Benzoate degradation
Organism: Lentilactobacillus rapi DSM 19907 = JCM 15042
4 reactions and 3 genes.
The model file names no subsystems; reactions are grouped by the subsystem or pathway that their identifiers have in BiGG, VMH, KEGG or MetaCyc, so a group may be only a fragment of its pathway.

- NADP + (S)-3-Hydroxybutyryl-CoA <=> NADPH + H+ + Acetoacetyl-CoA in the cytosol. (S)-3-Hydroxybutanoyl-CoA:NADP+ oxidoreductase (EC 1.1.1.157), encoded by 1423795_._5_._peg_._2525 or 1423795_._5_._peg_._2525.
- H2O + 4-Carboxy-2-hydroxymuconate semialdehyde <=> Formate + H+ + 4-Methylene-2-oxoglutarate in the cytosol. rxn11610 (EC 3.7.1.-), encoded by 1423795_._5_._peg_._652.
- H+ + 4-Carboxymuconolactone => CO2 + 3-oxoadipate-enol-lactone in the cytosol. 4-Carboxymuconolactone carboxy-lyase (EC 4.1.1.44), encoded by 1423795_._5_._peg_._2020.
- 2 H2O + 6-Ketoxycyclohex-1-ene-1-carboxyl-CoA <=> H+ + 3-Hydroxypimelyl-CoA in the cytosol. rxn03873 (EC 3.7.1.-, 3.7.1.21), encoded by 1423795_._5_._peg_._652.